KBase model GCF_000019785.1: Pentose and glucuronate interconversions
Organism: Leptothrix cholodnii SP-6
10 reactions and 11 genes.
The model file names no subsystems; reactions are grouped by the subsystem or pathway that their identifiers have in BiGG, VMH, KEGG or MetaCyc, so a group may be only a fragment of its pathway.

- NAD + D-Lyxitol <-> NADH + H+ + D-Lyxulose in the cytosol. D-arabinitol:NAD 4-oxidoreductase (EC 1.1.1.11), encoded by LCHO_RS00670 and LCHO_RS04470.
- ATP + D-Lyxulose <-> ADP + H+ + D-Xylulose5-phosphate in the cytosol. ATP:D-xylulose 5-phosphotransferase (EC 2.7.1.17), encoded by LCHO_RS00660 and LCHO_RS04425.
- L-ribulose-5-phosphate <-> D-Xylulose5-phosphate in the cytosol. L-ribulose-5-phosphate 4-epimerase (EC 5.1.3.4), encoded by LCHO_RS15975.
- L-Arabinose <-> L-Ribulose in the cytosol. L-Arabinose aldose-ketose-isomerase (EC 5.3.1.4), encoded by LCHO_RS15980.
- ATP + L-Ribulose <-> ADP + H+ + L-ribulose-5-phosphate in the cytosol. ATP:L-ribulose 5-phosphotransferase (EC 2.7.1.16), encoded by LCHO_RS15970.
- UTP + Glucose-1-phosphate <-> PPi + UDP-glucose in the cytosol. UTP:alpha-D-glucose-1-phosphate uridylyltransferase (EC 2.7.7.9), encoded by LCHO_RS18045.
- D-Xylonate -> H2O + 2-Dehydro-3-deoxy-D-xylonate in the cytosol. D-Xylonate hydro-lyase (EC 4.2.1.82), encoded by LCHO_RS12270.
- H2O + NADP + 2,5-Dioxopentanoate -> NADPH + 2-Oxoglutarate + 2 H+ in the cytosol. 2,5-dioxopentanoate:NADP+ 5-oxidoreductase (EC 1.2.1.26, 1.2.1.3), encoded by LCHO_RS04280.
- NAD + Ribitol <-> NADH + H+ + D-Ribulose in the cytosol. Ribitol:NAD+ 2-oxidoreductase (EC 1.1.1.56), encoded by LCHO_RS15875.
- ATP + D-Ribulose <-> ADP + H+ + D-Ribulose5-phosphate in the cytosol. ATP:D-ribulose 5-phosphotransferase (EC 2.7.1.16, 2.7.1.47), encoded by LCHO_RS15970.

Genes: LCHO_RS00670, LCHO_RS04470, LCHO_RS00660, LCHO_RS04425, LCHO_RS15975, LCHO_RS15970, LCHO_RS15980, LCHO_RS18045, LCHO_RS12270, LCHO_RS04280, LCHO_RS15875